AGORA2 Lachnoclostridium nov ERR2230132: NAD metabolism
Organism: Lachnoclostridium nov ERR2230132
11 reactions and 9 genes.
Reactions are grouped by the subsystem they have in other AGORA2 strains.

reaction | equation | compartment | EC | gene rule | PMID
NADK: NAD Kinase | ATP + NAD+ -> ADP + H+ + NADP+ | cytoplasm | 2.7.1.23 | ERR2230132.contigs.RAST.CDS.3113 | -
NADK2: NAD kinase (dTTP) | dTTP + NAD+ -> dTDP + H+ + NADP+ | cytoplasm | 2.7.1.23 | ERR2230132.contigs.RAST.CDS.3113 | -
NPR: NADH peroxidase | Hydrogen peroxide + H+ + NADH -> 2 H2O + NAD+ | cytoplasm | - | ERR2230132.contigs.RAST.CDS.1862 | -
PNP: Purine-Nucleoside Phosphorylase | phosphate + N-Ribosylnicotinamide <-> H+ + Nicotinamide + alpha-D-Ribose 1-phosphate | cytoplasm | 2.4.2.-, 2.4.2.1 | ERR2230132.contigs.RAST.CDS.3815 or ERR2230132.contigs.RAST.CDS.2135 | -
NP1_r: nucleotide phosphatase | H+ + Nicotinate + alpha-D-Ribose 1-phosphate <-> Nicotinate D-ribonucleoside + phosphate | cytoplasm | 2.4.2.1 | ERR2230132.contigs.RAST.CDS.2135 or ERR2230132.contigs.RAST.CDS.3815 | -
NADS1: NAD synthase (nh3) | ATP + Deamino-NAD+ + Ammonium -> AMP + H+ + NAD+ + Diphosphate | cytoplasm | 6.3.1.5, 6.3.5.1 | ERR2230132.contigs.RAST.CDS.2903 | -
NADS2: NAD Synthase (Glutamine-Hydrolysing) | ATP + Deamino-NAD+ + L-glutamine + H2O -> AMP + L-glutamate + H+ + NAD+ + Diphosphate | cytoplasm | 6.3.5.1 | ERR2230132.contigs.RAST.CDS.2903 | -
NAPRT: NAPRTase | H+ + Nicotinate + 5-Phospho-alpha-D-ribose 1-diphosphate -> Nicotinate D-ribonucleotide + Diphosphate | cytoplasm | 2.4.2.11 | ERR2230132.contigs.RAST.CDS.3410 | -
NNATr: Nicotinate-Nucleotide Adenylyltransferase | ATP + H+ + Nicotinate D-ribonucleotide -> Deamino-NAD+ + Diphosphate | cytoplasm | 2.7.7.1, 2.7.7.18 | ERR2230132.contigs.RAST.CDS.256 | -
NNDMBRT: Nicotinate-nucleotide dimethylbenzimidazole phosphoribosyltransferase | 5,6-Dimethylbenzimidazole + Nicotinate D-ribonucleotide -> N1-(5-Phospho-alpha-D-ribosyl)-5,6-dimethylbenzimidazole + H+ + Nicotinate | cytoplasm | 2.4.2.21 | ERR2230132.contigs.RAST.CDS.2496 | -
NT5C: Nicotinate D-Ribonucleotide Phosphohydrolase | H2O + Nicotinate D-ribonucleotide -> Nicotinate D-ribonucleoside + phosphate | cytoplasm | 3.1.3.-, 3.1.3.5 | ERR2230132.contigs.RAST.CDS.1883 | -